Biosynthesis of secondary metabolites - Nocardiopsis flavescens
KEGG pathway nfe01110
Organism: Nocardiopsis flavescens (Prokaryotes > Bacteria > Actinomycetota > Nocardiopsis)
Derived from the reference map by orthology, which does not show that the pathway is active here.
Only part of this genome's gene assignments is listed here.
Class: Pathway map

## Heme biosynthesis, plants and bacteria, glutamate => heme (module M00121, partly present)
1) L-Glutamate <=> L-Glutamyl-tRNA(Glu). Reaction R05578.
2) L-Glutamyl-tRNA(Glu) <=> (S)-4-Amino-5-oxopentanoate. L-Glutamyl-tRNA(Glu) + NADPH + H+ <=> (S)-4-Amino-5-oxopentanoate + tRNA(Glu) + NADP+ (R04109, EC 1.2.1.70). Catalysed by glutamyl-tRNA reductase: HUT17_02815.
3) (S)-4-Amino-5-oxopentanoate <=> 5-Aminolevulinate. 5-Aminolevulinate <=> (S)-4-Amino-5-oxopentanoate (R02272, EC 5.4.3.8). Catalysed by glutamate-1-semialdehyde 2,1-aminomutase: hemL (HUT17_02945).
4) 5-Aminolevulinate <=> Porphobilinogen. 2 5-Aminolevulinate <=> Porphobilinogen + 2 H2O (R00036, EC 4.2.1.24). Catalysed by porphobilinogen synthase: hemB (HUT17_02830).
5) Porphobilinogen <=> Hydroxymethylbilane. 4 Porphobilinogen + H2O <=> Hydroxymethylbilane + 4 Ammonia (R00084, EC 2.5.1.61). Catalysed by hydroxymethylbilane synthase: hemC (HUT17_02820).
6) Hydroxymethylbilane <=> Uroporphyrinogen III. Hydroxymethylbilane <=> Uroporphyrinogen III + H2O (R03165, EC 4.2.1.75). Catalysed by uroporphyrinogen III methyltransferase / synthase: HUT17_02825.
7) Uroporphyrinogen III <=> Coproporphyrinogen III. Reaction R03197.
8) Coproporphyrinogen III <=> Protoporphyrinogen IX. Coproporphyrinogen III + 2 S-Adenosyl-L-methionine <=> Protoporphyrinogen IX + 2 CO2 + 2 L-Methionine + 2 5'-Deoxyadenosine (R06895, EC 1.3.98.3). Catalysed by oxygen-independent coproporphyrinogen III oxidase: HUT17_04100.
9) Protoporphyrinogen IX => Protoporphyrin. Reaction R03222 or R09489 or R12605.
10) Protoporphyrin <=> Heme. Reaction R00310.

## Further reactions
* Acetyl-CoA <=> Acetoacetyl-CoA. 2 Acetyl-CoA <=> CoA + Acetoacetyl-CoA (R00238, EC 2.3.1.9). Catalysed by acetyl-CoA C-acetyltransferase: HUT17_03925.
* 5-Phospho-alpha-D-ribose 1-diphosphate <=> 1-(5-Phospho-D-ribosyl)-ATP. 1-(5-Phospho-D-ribosyl)-ATP + Diphosphate <=> ATP + 5-Phospho-alpha-D-ribose 1-diphosphate (R01071, EC 2.4.2.17). Catalysed by ATP phosphoribosyltransferase: HUT17_01335.
* 1-(5-Phospho-D-ribosyl)-ATP <=> Phosphoribosyl-AMP. 1-(5-Phospho-D-ribosyl)-ATP + H2O <=> Phosphoribosyl-AMP + Diphosphate (R04035, EC 3.6.1.31). Catalysed by phosphoribosyl-ATP pyrophosphohydrolase: HUT17_01330.
* Glycine <=> Ammonia. Glycine + Tetrahydrofolate + NAD+ <=> 5,10-Methylenetetrahydrofolate + Ammonia + CO2 + NADH + H+ (R01221, EC 1.4.1.27). Catalysed by dihydrolipoyl dehydrogenase: lpdA (HUT17_01285).
* 2-Phospho-4-(cytidine 5'-diphospho)-2-C-methyl-D-erythritol <=> 2-C-Methyl-D-erythritol 2,4-cyclodiphosphate. 2-Phospho-4-(cytidine 5'-diphospho)-2-C-methyl-D-erythritol <=> 2-C-Methyl-D-erythritol 2,4-cyclodiphosphate + CMP (R05637, EC 4.6.1.12). Catalysed by 2-C-methyl-D-erythritol 2,4-cyclodiphosphate synthase: HUT17_03160.
* Uroporphyrinogen III <=> Precorrin 2. 2 S-Adenosyl-L-methionine + Uroporphyrinogen III <=> 2 S-Adenosyl-L-homocysteine + Precorrin 2 (R03194, EC 2.1.1.107). Catalysed by uroporphyrinogen III methyltransferase / synthase: HUT17_02825.
* O-Phospho-L-homoserine <=> L-Threonine. O-Phospho-L-homoserine + H2O <=> L-Threonine + Orthophosphate (R01466, EC 4.2.3.1). Catalysed by threonine synthase: HUT17_03645.
* dTDP-4-oxo-6-deoxy-D-glucose <=> dTDP-3,4-dioxo-2,6-dideoxy-D-glucose. dTDP-4-oxo-6-deoxy-D-glucose <=> dTDP-3,4-dioxo-2,6-dideoxy-D-glucose + H2O (R05518, EC 4.2.1.159). Catalysed by dTDP-4-dehydro-6-deoxy-alpha-D-glucopyranose 2,3-dehydratase: HUT17_04685.
* dTDP-3,4-dioxo-2,6-dideoxy-D-glucose <=> dTDP-4-oxo-2,6-dideoxy-D-allose. dTDP-3,4-dioxo-2,6-dideoxy-D-glucose + NADPH + H+ <=> dTDP-4-oxo-2,6-dideoxy-D-allose + NADP+ (R11051, EC 1.1.1.-). Catalysed by NDP-hexose C3-ketoreductase / dTDP-4-oxo-2-deoxy-alpha-D-pentos-2-ene 2,3-reductase: HUT17_04625.
* D-Glucose 1-phosphate <=> dTDP-glucose. dTTP + D-Glucose 1-phosphate <=> Diphosphate + dTDP-glucose (R02328, EC 2.7.7.24). Catalysed by glucose-1-phosphate thymidylyltransferase: HUT17_04690.
* Prephenate <=> Phenylpyruvate. Prephenate <=> Phenylpyruvate + H2O + CO2 (R01373, EC 4.2.1.51). Catalysed by prephenate dehydratase: pheA (HUT17_00545).
* L-Arogenate <=> L-Phenylalanine. L-Arogenate <=> L-Phenylalanine + H2O + CO2 (R00691, EC 4.2.1.51). Catalysed by prephenate dehydratase: pheA.
* Acetate <=> Acetyl-CoA. ATP + Acetate + CoA <=> AMP + Diphosphate + Acetyl-CoA (R00235, EC 6.2.1.1). Catalysed by acetyl-CoA synthetase: acs (HUT17_00950).
* cis-beta-D-Glucosyl-2-hydroxycinnamate <=> cis-2-Hydroxycinnamate. cis-beta-D-Glucosyl-2-hydroxycinnamate + H2O <=> cis-2-Hydroxycinnamate + D-Glucose (R04998, EC 3.2.1.21). Catalysed by beta-glucosidase: HUT17_02535.
* Pyruvate <=> Acetyl-CoA. Pyruvate + CoA + NAD+ <=> Acetyl-CoA + CO2 + NADH + H+ (R00209, EC 1.2.1.104). Catalysed by dihydrolipoyl dehydrogenase: lpdA.
* Oxaloacetate <=> Phosphoenolpyruvate. GTP + Oxaloacetate <=> GDP + Phosphoenolpyruvate + CO2 (R00431, EC 4.1.1.32). Catalysed by phosphoenolpyruvate carboxykinase (GTP): HUT17_04030.
* Oxaloacetate <=> Phosphoenolpyruvate. ITP + Oxaloacetate <=> IDP + Phosphoenolpyruvate + CO2 (R00726, EC 4.1.1.32). Catalysed by phosphoenolpyruvate carboxykinase (GTP): HUT17_04030.
* 6-Amino-6-deoxyfutalosine <=> Futalosine. 6-Amino-6-deoxyfutalosine + H2O <=> Futalosine + Ammonia (R10695, EC 3.5.4.40). Catalysed by aminodeoxyfutalosine deaminase: HUT17_01065.
* 2-Oxoglutarate <=> Succinyl-CoA. 2-Oxoglutarate + CoA + NAD+ <=> Succinyl-CoA + CO2 + NADH + H+ (R08549, EC 1.2.1.105). Catalysed by dihydrolipoyl dehydrogenase: lpdA.
* L-Glutamate <=> N-Acetyl-L-glutamate. Acetyl-CoA + L-Glutamate <=> CoA + N-Acetyl-L-glutamate (R00259, EC 2.3.1.1). Catalysed by glutamate N-acetyltransferase / amino-acid N-acetyltransferase: argJ (HUT17_03600).
* L-Serine <=> O-Phospho-L-serine. O-Phospho-L-serine + H2O <=> L-Serine + Orthophosphate (R00582, EC 3.1.3.3). Catalysed by phosphoserine phosphatase: serB (HUT17_01000).
* O-Phospho-L-serine <=> 3-Phosphonooxypyruvate. O-Phospho-L-serine + 2-Oxoglutarate <=> 3-Phosphonooxypyruvate + L-Glutamate (R04173, EC 2.6.1.52). Catalysed by phosphoserine aminotransferase: HUT17_03850.
* 2-Phospho-D-glycerate <=> 3-Phospho-D-glycerate (R01518, EC 5.4.2.11). Catalysed by 2,3-bisphosphoglycerate-dependent phosphoglycerate mutase: HUT17_03055.
* Ammonia <=> L-Glutamine. L-Glutamine + H2O <=> L-Glutamate + Ammonia (R00256, EC 3.5.1.2). Catalysed by phosphoribosylformylglycinamidine synthase subunit PurQ / glutaminase: purQ (HUT17_01550).
* Phosphatidylethanolamine <=> Phosphatidyl-N-methylethanolamine. S-Adenosyl-L-methionine + Phosphatidylethanolamine <=> S-Adenosyl-L-homocysteine + Phosphatidyl-N-methylethanolamine (R02056, EC 2.1.1.17). Catalysed by phosphatidylethanolamine/phosphatidyl-N-methylethanolamine N-methyltransferase: HUT17_01320.
* Phosphatidyl-N-methylethanolamine <=> Phosphatidyl-N-dimethylethanolamine. S-Adenosyl-L-methionine + Phosphatidyl-N-methylethanolamine <=> S-Adenosyl-L-homocysteine + Phosphatidyl-N-dimethylethanolamine (R03424, EC 2.1.1.71). Catalysed by phosphatidylethanolamine/phosphatidyl-N-methylethanolamine N-methyltransferase: HUT17_01320.
* Phosphatidyl-N-dimethylethanolamine <=> Phosphatidylcholine. S-Adenosyl-L-methionine + Phosphatidyl-N-dimethylethanolamine <=> S-Adenosyl-L-homocysteine + Phosphatidylcholine (R01320, EC 2.1.1.71). Catalysed by phosphatidylethanolamine/phosphatidyl-N-methylethanolamine N-methyltransferase: HUT17_01320.
* sn-Glycerol 3-phosphate <=> Glycerone phosphate. sn-Glycerol 3-phosphate + FAD <=> Glycerone phosphate + FADH2 (R00848, EC 1.1.5.3). Catalysed by glycerol-3-phosphate dehydrogenase: glpD (HUT17_04535).
* 2-Oxoadipate <=> Glutaryl-CoA. 2-Oxoadipate + CoA + NAD+ <=> Glutaryl-CoA + CO2 + NADH + H+ (R01933, EC 1.2.1.-). Catalysed by dihydrolipoyl dehydrogenase: lpdA.
* 6-Phospho-D-gluconate <=> D-Ribulose 5-phosphate. 6-Phospho-D-gluconate + NADP+ <=> D-Ribulose 5-phosphate + CO2 + NADPH + H+ (R01528, EC 1.1.1.44). Catalysed by 6-phosphogluconate dehydrogenase: gnd (HUT17_00015).
* 6-Phospho-D-gluconate <=> D-Ribulose 5-phosphate. 6-Phospho-D-gluconate + NAD+ <=> D-Ribulose 5-phosphate + CO2 + NADH + H+ (R10221, EC 1.1.1.343). Catalysed by 6-phosphogluconate dehydrogenase: gnd.
* dTDP-glucose <=> dTDP-D-glucuronate. dTDP-glucose + 2 NAD+ + H2O <=> dTDP-D-glucuronate + 2 NADH + 2 H+ (R11471, EC 1.1.1.-). Catalysed by dTDP-alpha-D-glucose dehydrogenase: HUT17_04630.
* dTDP-D-glucuronate <=> dTDP-4-oxo-alpha-D-xylose. dTDP-D-glucuronate + NAD+ <=> dTDP-4-oxo-alpha-D-xylose + CO2 + NADH + H+ (R11472, EC 1.1.1.-). Catalysed by dTDP-alpha-D-glucuronic acid decarboxylase: HUT17_04635.
* dTDP-4-oxo-2-deoxy-alpha-D-pentos-2-ene <=> dTDP-4-oxo-2-deoxy-beta-L-xylose. dTDP-4-oxo-2-deoxy-alpha-D-pentos-2-ene + NADPH + H+ <=> dTDP-4-oxo-2-deoxy-beta-L-xylose + NADP+ (R11474, EC 1.1.1.-). Catalysed by NDP-hexose C3-ketoreductase / dTDP-4-oxo-2-deoxy-alpha-D-pentos-2-ene 2,3-reductase: HUT17_04625.
* Penicillin <=> 6-Aminopenicillanate. Penicillin + H2O <=> Carboxylate + 6-Aminopenicillanate (R02170, EC 3.5.1.11). Catalysed by penicillin G amidase: HUT17_03390.
* IMP <=> Xanthosine 5'-phosphate. IMP + NAD+ + H2O <=> Xanthosine 5'-phosphate + NADH + H+ (R01130, EC 1.1.1.205). Catalysed by IMP dehydrogenase: guaB (HUT17_04505), HUT17_04510.
* 5-Phosphoribosylamine <=> 5-Phospho-alpha-D-ribose 1-diphosphate. 5-Phosphoribosylamine + Diphosphate + L-Glutamate <=> L-Glutamine + 5-Phospho-alpha-D-ribose 1-diphosphate + H2O (R01072, EC 2.4.2.14). Catalysed by amidophosphoribosyltransferase: HUT17_02735.
* Prunasin <=> Mandelonitrile. Prunasin + H2O <=> Mandelonitrile + D-Glucose (R02558, EC 3.2.1.21). Catalysed by beta-glucosidase: HUT17_02535.
* Prunasin <=> Amygdalin. Prunasin + D-Glucose <=> Amygdalin + H2O (R02985, EC 3.2.1.21). Catalysed by beta-glucosidase: HUT17_02535.
* Links (S)-2-Methylbutanoyl-CoA and CoA. (S)-2-Methylbutanoyl-CoA + Enzyme N6-(dihydrolipoyl)lysine <=> CoA + [Dihydrolipoyllysine-residue (2-methylpropanoyl)transferase] S-(2-methylbutanoyl)dihydrolipoyllysine (R03174, EC 2.3.1.168). Catalysed by 2-oxoisovalerate dehydrogenase E2 component (dihydrolipoyl transacylase): HUT17_00255, HUT17_01580.
* 5'-Phosphoribosyl-N-formylglycinamide <=> 2-(Formamido)-N1-(5'-phosphoribosyl)acetamidine. ATP + 5'-Phosphoribosyl-N-formylglycinamide + L-Glutamine + H2O <=> ADP + Orthophosphate + 2-(Formamido)-N1-(5'-phosphoribosyl)acetamidine + L-Glutamate (R04463, EC 6.3.5.3). Catalysed by phosphoribosylformylglycinamidine synthase subunit PurS: purS (HUT17_01560); phosphoribosylformylglycinamidine synthase subunit PurQ / glutaminase: purQ; phosphoribosylformylglycinamidine synthase subunit PurL: purL (HUT17_01540).
* 2-(Formamido)-N1-(5'-phosphoribosyl)acetamidine <=> Aminoimidazole ribotide. ATP + 2-(Formamido)-N1-(5'-phosphoribosyl)acetamidine <=> ADP + Orthophosphate + Aminoimidazole ribotide (R04208, EC 6.3.3.1). Catalysed by phosphoribosylformylglycinamidine cyclo-ligase: HUT17_02730.
* UDP-glucose <=> D-Glucose 1-phosphate. UTP + D-Glucose 1-phosphate <=> Diphosphate + UDP-glucose (R00289, EC 2.7.7.9). Catalysed by UTP--glucose-1-phosphate uridylyltransferase: galU (HUT17_04240).
* UDP-glucose <=> alpha,alpha'-Trehalose 6-phosphate. UDP-glucose + alpha-D-Glucose 6-phosphate <=> UDP + alpha,alpha'-Trehalose 6-phosphate (R02737, EC 2.4.1.15). Catalysed by trehalose 6-phosphate synthase: HUT17_03640.
* alpha,alpha'-Trehalose 6-phosphate <=> alpha,alpha-Trehalose. alpha,alpha'-Trehalose 6-phosphate + H2O <=> alpha,alpha-Trehalose + Orthophosphate (R02778, EC 3.1.3.12). Catalysed by trehalose 6-phosphate phosphatase: otsB (HUT17_03610).
* (S)-3-Methyl-2-oxopentanoic acid + Enzyme N6-(lipoyl)lysine <=> [Dihydrolipoyllysine-residue (2-methylpropanoyl)transferase] S-(2-methylbutanoyl)dihydrolipoyllysine + CO2 (R04225, EC 1.2.4.4). Catalysed by 2-oxoisovalerate dehydrogenase E1 component subunit alpha: pdhA (HUT17_00245), pdhA (HUT17_01570); 2-oxoisovalerate dehydrogenase E1 component subunit beta: HUT17_00250, HUT17_01575.
* Enzyme N6-(dihydrolipoyl)lysine + NAD+ <=> Enzyme N6-(lipoyl)lysine + NADH + H+ (R07618, EC 1.8.1.4). Catalysed by dihydrolipoyl dehydrogenase: lpdA.

## Other genes on the map
* plsX (HUT17_03965): phosphate acyltransferase PlsX [K03621; EC 2.3.1.274]
* HUT17_04640: flavin reductase family protein [K21297; EC 1.5.1.36]
